A KEGG organism pathway
Organism: Secondary endosymbiont of Heteropsylla cubana (Prokaryotes > Bacteria > Enterobacteria > unclassified aphid symbionts)
Derived from the reference map by orthology, which does not show that the pathway is active here.

## Genes
* A35E_00418: DNA polymerase III, epsilon subunit [K02342; EC 2.7.7.7]
* A35E_00510: DNA-directed DNA polymerase III PolC [K02337; EC 2.7.7.7]
* A35E_00430: DNA polymerase III, subunit gamma/tau [K02343; EC 2.7.7.7]
* A35E_00603: DNA polymerase III, gamma/tau subunit [K02341; EC 2.7.7.7]
* A35E_00271: DNA polymerase III, delta subunit [K02340; EC 2.7.7.7]
* A35E_00197: DNA polymerase III, psi subunit [K02344; EC 2.7.7.7]
* A35E_00335: DNA polymerase III, chi subunit [K02339; EC 2.7.7.7]
* A35E_00002: DNA polymerase III, beta subunit [K02338; EC 2.7.7.7]
* A35E_00483: replicative DNA helicase [K02314; EC 5.6.2.3]
* A35E_00377: DNA primase, catalytic core [K02316; EC 2.7.7.101]
* A35E_00540: single stranded DNA-binding protein [K03111]
* A35E_00427: ribonuclease HI [K03469; EC 3.1.26.4]
* A35E_00162: DNA polymerase I [K02335; EC 2.7.7.7]
* A35E_00023: DNA ligase, NAD-dependent [K01972; EC 6.5.1.2]

The pathway described above: DNA replication - Secondary endosymbiont of Heteropsylla cubana
KEGG pathway sehc03030
Class: Genetic Information Processing > Replication and repair
